Glycolysis / Gluconeogenesis in an organism or community that the file does not name
Subsystem of E. coli iJR904 (bioasp/meneco-pp), a genome-scale metabolic model of an organism or community that the file does not name. It holds 16 reactions.
The model file names no subsystems; reactions are grouped by the subsystem or pathway that their identifiers have in BiGG, VMH, KEGG or MetaCyc, so a group may be only a fragment of its pathway.

reaction | equation | compartment | EC | gene rule | PMID
Enolase | D-Glycerate 2-phosphate <-> Phosphoenolpyruvate + H2O | cytosol | 4.2.1.11 | - | -
Pyruvate kinase | ADP C10H12N5O10P2 + H+ + Phosphoenolpyruvate -> Pyruvate + ATP C10H12N5O13P3 | cytosol | 2.7.1.40 | - | -
Pyruvate dehydrogenase | CoA + NAD+ + Pyruvate -> CO2 + Acetyl-CoA + NADH | cytosol | 1.2.1, 1.2.1.51, 1.2.4.1 | - | -
Phosphoenolpyruvate synthase | ATP C10H12N5O13P3 + H2O + Pyruvate -> Phosphoenolpyruvate + 2 H+ + Phosphate + AMP C10H12N5O7P | cytosol | 2.7.9.2 | - | -
Glucose-1-phosphatase | D-Glucose 1-phosphate + H2O -> glc-D + Phosphate | periplasm | 3.1.3.10 | - | -
Hexokinase (D-glucose:ATP) | ATP C10H12N5O13P3 + glc-D -> ADP C10H12N5O10P2 + H+ + D-Glucose 6-phosphate | cytosol | 2.7.1.1, 2.7.1.2 | - | -
Glucose-6-phosphate isomerase | D-Glucose 6-phosphate <-> D-Fructose 6-phosphate | cytosol | 5.3.1.9 | - | -
Fructose 6-phosphate aldolase | D-Fructose 6-phosphate <-> Glyceraldehyde 3-phosphate + Dihydroxyacetone | cytosol | 4.1.2 | - | -
Fructose-bisphosphate aldolase | D-Fructose 1,6-bisphosphate <-> Glyceraldehyde 3-phosphate + Dihydroxyacetone phosphate | cytosol | 4.1.2.13 | - | -
Glyceraldehyde-3-phosphate dehydrogenase | Glyceraldehyde 3-phosphate + NAD+ + Phosphate <-> H+ + 3-Phospho-D-glyceroyl phosphate + NADH | cytosol | 1.2.1.12, 1.2.1.59 | - | -
Phosphoglycerate kinase | 3-Phospho-D-glycerate + ATP C10H12N5O13P3 <-> ADP C10H12N5O10P2 + 3-Phospho-D-glyceroyl phosphate | cytosol | 2.7.2.3 | - | -
Phosphofructokinase | ATP C10H12N5O13P3 + D-Fructose 6-phosphate -> ADP C10H12N5O10P2 + H+ + D-Fructose 1,6-bisphosphate | cytosol | 2.7.1.11 | - | -
Fructose-bisphosphatase | D-Fructose 1,6-bisphosphate + H2O -> Phosphate + D-Fructose 6-phosphate | cytosol | 3.1.3.11 | - | -
Phosphoglycerate mutase | D-Glycerate 2-phosphate <-> 3-Phospho-D-glycerate | cytosol | 5.4.2.1, 5.4.2.11, 5.4.2.12 | - | -
1,4-alpha-glucan branching enzyme (glycogen -> bglycogen) | Glycogen C6H10O5 -> Branching glycogen | cytosol | 2.4.1.18 | - | -
Glycogen debranching enzyme (bglycogen -> glycogen) | Branching glycogen -> Glycogen C6H10O5 | cytosol | 2.4.1.18 | - | -